KBase model GCF_000024545.1: Biotin metabolism
Organism: Stackebrandtia nassauensis DSM 44728
4 reactions and 4 genes.
The model file names no subsystems; reactions are grouped by the subsystem or pathway that their identifiers have in BiGG, VMH, KEGG or MetaCyc, so a group may be only a fragment of its pathway.

1. Biotin sulfoxide reductase
   NADPH + H+ + d-biotin d-sulfoxide ⇌ H2O + NADP + BIOT  (cytosol)
   Genes: SNAS_RS09590

2. 6-Carboxyhexanoyl-CoA:L-alanine C-carboxyhexanoyltransferase (decarboxylating), EC 2.3.1.47
   L-Alanine + H+ + Pimeloyl-CoA → CoA + CO2 + 8-Amino-7-oxononanoate  (cytosol)
   Genes: SNAS_RS02340

3. S-Adenosyl-L-methionine:8-amino-7-oxononanoate aminotransferase, EC 2.6.1.62
   S-Adenosyl-L-methionine + 8-Amino-7-oxononanoate ⇌ 7-8-Diaminononanoate + S-Adenosyl-4-methylthio-2-oxobutanoate  (cytosol)
   Genes: SNAS_RS02335

4. 7,8-Diaminononanoate:carbon-dioxide cyclo-ligase, EC 6.3.3.3
   ATP + CO2 + 7-8-Diaminononanoate → ADP + Phosphate + 3 H+ + Dethiobiotin  (cytosol)
   Genes: SNAS_RS02345

Genes: SNAS_RS02335, SNAS_RS02345, SNAS_RS09590, SNAS_RS02340